Pathway: Biosynthesis of secondary metabolites - Amaranthus tricolor (tampala) (part 4 of 6)
KEGG pathway atri01110
Organism: Amaranthus tricolor (tampala) (Eukaryotes > Plants > Eudicots > Amaranth family)
Projected from a reference pathway through KEGG orthologs, so not all of it need apply to this organism.

Further reactions
  Malonyl-CoA <=> Dodecanoyl-[acyl-carrier protein]. Malonyl-CoA + Acetyl-CoA <=> Dodecanoyl-[acyl-carrier protein] (R11671). Catalysed by 3-oxoacyl-[acyl-carrier protein] reductase: 130821448, 130825965, 130825966; enoyl-[acyl-carrier protein] reductase I: 130796880, 130817400; [acyl-carrier-protein] S-malonyltransferase: 130827270.
  4-Hydroxybenzoate + all-trans-Nonaprenyl diphosphate <=> 3-Nonaprenyl-4-hydroxybenzoate. all-trans-Nonaprenyl diphosphate + 4-Hydroxybenzoate <=> Diphosphate + 3-Nonaprenyl-4-hydroxybenzoate (R07273, EC 2.5.1.39). Catalysed by 4-hydroxybenzoate polyprenyltransferase: 130827401.
  (9Z,12Z,15Z)-Octadecatrienoic acid <=> 9(S)-HPOT. (9Z,12Z,15Z)-Octadecatrienoic acid + Oxygen <=> 9(S)-HPOT (R07864, EC 1.13.11.12). Catalysed by lipoxygenase: 130797222, 130797295, 130807940, 130813763, 130820725, 130826747.
  9(S)-HPOT <=> 9,10-EOT. 9(S)-HPOT <=> 9,10-EOT + H2O (R07865, EC 4.2.1.92). Catalysed by hydroperoxide dehydratase: 130798988, 130803699, 130827084, 130828307, 130828326, 130828333.
  9(S)-HPOT <=> 3,6-Nonadienal + 9-Oxononanoic acid. 9(S)-HPOT <=> 9-Oxononanoic acid + 3,6-Nonadienal (R07868). Catalysed by hydroperoxide lyase: 130816123.
  13(S)-HPOT <=> 3-Hexenal + 12-Oxo-9(Z)-dodecenoic acid. 13(S)-HPOT <=> 12-Oxo-9(Z)-dodecenoic acid + 3-Hexenal (R07870). Catalysed by hydroperoxide lyase: 130816123.
  3-Hexenal <=> 3-Hexenol. 3-Hexenal + NADH + H+ <=> 3-Hexenol + NAD+ (R10783, EC 1.1.1.1). Catalysed by alcohol dehydrogenase class-P: 130811509, 130813130.
  Mandelonitrile <=> Hydrogen cyanide. Mandelonitrile <=> Hydrogen cyanide + Benzaldehyde (R01767, EC 4.1.2.10). Catalysed by (R)-mandelonitrile lyase: 130824369.
  L-Cysteine + Hydrogen cyanide <=> 3-Cyano-L-alanine. L-Cysteine + Hydrogen cyanide <=> Hydrogen sulfide + 3-Cyano-L-alanine (R03524, EC 4.4.1.9). Catalysed by L-3-cyanoalanine synthase/ cysteine synthase: 130811333.
  3-Cyano-L-alanine <=> L-Aspartate. 3-Cyano-L-alanine + 2 H2O <=> L-Aspartate + Ammonia (R00486, EC 3.5.5.4). Catalysed by beta-cyano-L-alanine hydratase/nitrilase: 130812714.
  L-Aspartate <=> Oxaloacetate. L-Aspartate + 2-Oxoglutarate <=> Oxaloacetate + L-Glutamate (R00355, EC 2.6.1.1). Catalysed by aspartate aminotransferase, chloroplastic: 130804649; aspartate aminotransferase, cytoplasmic: 130802846, 130814968; aspartate aminotransferase, mitochondrial: 130806227.
  Oxaloacetate <=> Phosphoenolpyruvate. ATP + Oxaloacetate <=> ADP + Phosphoenolpyruvate + CO2 (R00341, EC 4.1.1.49). Catalysed by phosphoenolpyruvate carboxykinase (ATP): 130808785.
  Pyruvate <=> Phosphoenolpyruvate. ATP + Pyruvate <=> ADP + Phosphoenolpyruvate (R00200, EC 2.7.1.40). Catalysed by pyruvate kinase: 130798558, 130799169, 130806512, 130812658, 130813769, 130817628, 130825257, 130826134, 130826761.
  Pyruvate <=> Acetyl-CoA. Pyruvate + CoA + NAD+ <=> Acetyl-CoA + CO2 + NADH + H+ (R00209, EC 1.2.1.104). Catalysed by pyruvate dehydrogenase E1 component subunit alpha: 130807683, 130810206, 130820965; pyruvate dehydrogenase E1 component subunit beta: 130798784, 130800293, 130816064, 130820592; dihydrolipoyl dehydrogenase: 130804390, 130804408, 130811506; pyruvate dehydrogenase E2 component (dihydrolipoyllysine-residue acetyltransferase): 130807469, 130809912, 130810146, 130810271.
  Phenylacetothiohydroximate <=> Benzyl-desulfoglucosinolate. UDP-glucose + Phenylacetothiohydroximate <=> UDP + Desulfoglucotropeolin (R03213, EC 2.4.1.195). Catalysed by N-hydroxythioamide S-beta-glucosyltransferase: 130807588, 130820719.
  Caffeate <=> Caffeoyl-CoA. ATP + Caffeate + CoA <=> AMP + Diphosphate + Caffeoyl-CoA (R01943, EC 6.2.1.12). Catalysed by 4-coumarate--CoA ligase: 130797682, 130798435, 130800438, 130801676, 130808925, 130814686, 130820390, 130824503.
  Caffeate <=> Ferulate. S-Adenosyl-L-methionine + Caffeate <=> S-Adenosyl-L-homocysteine + Ferulate (R03366, EC 2.1.1.68). Catalysed by caffeic acid 3-O-methyltransferase / acetylserotonin O-methyltransferase / flavone 3'-O-methyltransferase: 130806644, 130809948, 130809949, 130824825, 130825451, 130825452, 130825453, 130825454, 130825773.
  Ferulate <=> Feruloyl-CoA. ATP + Ferulate + CoA <=> AMP + Diphosphate + Feruloyl-CoA (R02194, EC 6.2.1.12). Catalysed by 4-coumarate--CoA ligase: 130797682, 130798435, 130800438, 130801676, 130808925, 130814686, 130820390, 130824503.
  5-Hydroxyferuloyl-CoA <=> 5-Hydroxyconiferaldehyde. 5-Hydroxyferuloyl-CoA + NADPH + H+ <=> 5-Hydroxyconiferaldehyde + CoA + NADP+ (R06569, EC 1.2.1.44). Catalysed by cinnamoyl-CoA reductase: 130806397.
  5-Hydroxyconiferaldehyde <=> 5-Hydroxyconiferyl alcohol. 5-Hydroxyconiferaldehyde + NADPH + H+ <=> 5-Hydroxyconiferyl alcohol + NADP+ (R06570, EC 1.1.1.195). Catalysed by cinnamyl-alcohol dehydrogenase: 130797511, 130809316, 130810177, 130811139, 130824915; cinnamyl-alcohol dehydrogenase: 130797538, 130799704, 130803649.
  5-Hydroxyconiferyl alcohol <=> Sinapyl alcohol. 5-Hydroxyconiferyl alcohol + S-Adenosyl-L-methionine <=> Sinapyl alcohol + S-Adenosyl-L-homocysteine (R06577, EC 2.1.1.68). Catalysed by caffeic acid 3-O-methyltransferase / acetylserotonin O-methyltransferase / flavone 3'-O-methyltransferase: 130806644, 130809948, 130809949, 130824825, 130825451, 130825452, 130825453, 130825454, 130825773.
  Sinapyl alcohol <=> Syringyl lignin (R03919, EC 1.11.1.7). Catalysed by peroxidase: 130796699, 130796804, 130797933, 130797988, 130798149, 130798150, 130798151, 130798152, 130798153, 130798154, 130798155, 130798156, 130798269, 130798616, 130798617, 130798849, 130799668, 130799676, 130800483, 130800732, 130801884, 130801886, 130802710, 130803129, 130803132, 130803133, 130803134, 130804089, 130804092, 130804371, 130804424, 130804445, 130806005, 130806162, 130806173, 130806226, 130806301, 130806302, 130806304, 130806541, 130806554, 130806669, 130807441, 130807593, 130808148, 130808192, 130808304, 130808473, 130808613, 130808655, 130808874, 130809261, 130809436, 130809438, 130810107, 130810485, 130810493, 130812565, 130812566, 130812567, 130812568, 130812571, 130812572, 130813349, 130813537, 130813540, 130813672, 130813673, 130814183, 130814184, 130814185, 130814186, 130814656, 130814896, 130814902, 130815250, 130815450, 130815801, 130817613, 130817965, 130818726, 130819873, 130820271, 130820718, 130820775, 130820874, 130821218, 130821284, 130821450, 130823650, 130823846, 130823987, 130825471, 130825810, 130826010, 130826219, 130826941, 130827221, 130827231, 130827548, 130827577, 130827618, 130827632, 130827633, 130827819, 130827822; peroxiredoxin 6: 130825591.
  5-Hydroxyferuloyl-CoA <=> Sinapoyl-CoA. 5-Hydroxyferuloyl-CoA + S-Adenosyl-L-methionine <=> Sinapoyl-CoA + S-Adenosyl-L-homocysteine (R06578, EC 2.1.1.104). Catalysed by caffeoyl-CoA O-methyltransferase: 130806664, 130815392, 130816001, 130823900.
  Feruloyl-CoA <=> 6-Hydroxyferuloyl-CoA. Feruloyl-CoA + 2-Oxoglutarate + Oxygen <=> 6-Hydroxyferuloyl-CoA + Succinate + CO2 (R11549, EC 1.14.11.61). Catalysed by feruloyl-CoA 6-hydroxylase / trans-4-coumaroyl-CoA 2-hydroxylase: 130815127, 130823945.
  Scopoletin <=> Scopolin. UDP-glucose + Scopoletin <=> UDP + Scopolin (R03594, EC 2.4.1.128). Catalysed by scopoletin glucosyltransferase: 130821060.
  Ferulate <=> 5-Hydroxyferulic acid. Ferulate + NADPH + H+ + Oxygen <=> 5-Hydroxyferulic acid + NADP+ + H2O (R07440, EC 1.14.13.-). Catalysed by ferulate-5-hydroxylase: 130808139, 130820304.
  5-Hydroxyferulic acid <=> Sinapate. S-Adenosyl-L-methionine + 5-Hydroxyferulic acid <=> S-Adenosyl-L-homocysteine + Sinapate (R02379, EC 2.1.1.68). Catalysed by caffeic acid 3-O-methyltransferase / acetylserotonin O-methyltransferase / flavone 3'-O-methyltransferase: 130806644, 130809948, 130809949, 130824825, 130825451, 130825452, 130825453, 130825454, 130825773.
  Sinapate <=> Sinapoyl-CoA. ATP + Sinapate + CoA <=> AMP + Diphosphate + Sinapoyl-CoA (R02221, EC 6.2.1.12). Catalysed by 4-coumarate--CoA ligase: 130797682, 130798435, 130800438, 130801676, 130808925, 130814686, 130820390, 130824503.
  5-Hydroxyferulic acid <=> 5-Hydroxyferuloyl-CoA. 5-Hydroxyferulic acid + CoA + ATP <=> 5-Hydroxyferuloyl-CoA + AMP + Diphosphate (R06583, EC 6.2.1.12). Catalysed by 4-coumarate--CoA ligase: 130797682, 130798435, 130800438, 130801676, 130808925, 130814686, 130820390, 130824503.
  L-Tyrosine <=> 3,4-Dihydroxy-L-phenylalanine. Oxygen + 2 L-Tyrosine <=> 2 3,4-Dihydroxy-L-phenylalanine (R00031, EC 1.10.3.1). Catalysed by polyphenol oxidase: 130809351, 130823561.
  3,4-Dihydroxy-L-phenylalanine <=> Dopamine. 3,4-Dihydroxy-L-phenylalanine <=> Dopamine + CO2 (R02080, EC 4.1.1.28). Catalysed by aromatic-L-amino-acid/L-tryptophan decarboxylase: 130805690, 130813930, 130816146, 130817294.
  Dopamine <=> 3,4-Dihydroxyphenylacetaldehyde. Dopamine + H2O + Oxygen <=> 3,4-Dihydroxyphenylacetaldehyde + Ammonia + Hydrogen peroxide (R04300, EC 1.4.3.21). Catalysed by primary-amine oxidase: 130800052, 130805152, 130820282, 130825294.
  L-Tyrosine <=> 3-(4-Hydroxyphenyl)pyruvate. L-Tyrosine + 2-Oxoglutarate <=> 3-(4-Hydroxyphenyl)pyruvate + L-Glutamate (R00734, EC 2.6.1.1, 2.6.1.5, 2.6.1.9). Catalysed by aspartate aminotransferase, chloroplastic: 130804649; tyrosine aminotransferase: 130801494, 130809475, 130821414; histidinol-phosphate aminotransferase: 130810473; aspartate aminotransferase, cytoplasmic: 130802846, 130814968; aspartate aminotransferase, mitochondrial: 130806227; bifunctional aspartate aminotransferase and glutamate/aspartate-prephenate aminotransferase: 130818043.
  L-Tyrosine <=> Tyramine. L-Tyrosine <=> Tyramine + CO2 (R00736, EC 4.1.1.28). Catalysed by aromatic-L-amino-acid/L-tryptophan decarboxylase: 130805690, 130813930, 130816146, 130817294.
  Betanidin <=> Gomphrenin-I. Betanidin + UDP-glucose <=> Gomphrenin-I + UDP (R08830, EC 2.4.1.-). Catalysed by betanidin 6-O-glucosyltransferase: 130807777, 130807778, 130807779, 130821029.
  Caffeic aldehyde <=> Caffeoyl-CoA. Caffeic aldehyde + CoA + NADP+ <=> Caffeoyl-CoA + NADPH + H+ (R01941, EC 1.2.1.44). Catalysed by cinnamoyl-CoA reductase: 130806397.
  Caffeic aldehyde <=> Caffeyl alcohol. Caffeic aldehyde + NADPH + H+ <=> Caffeyl alcohol + NADP+ (R06571, EC 1.1.1.195). Catalysed by cinnamyl-alcohol dehydrogenase: 130797511, 130809316, 130810177, 130811139, 130824915.
  Caffeyl alcohol <=> Coniferyl alcohol. Caffeyl alcohol + S-Adenosyl-L-methionine <=> Coniferyl alcohol + S-Adenosyl-L-homocysteine (R06575, EC 2.1.1.68). Catalysed by caffeic acid 3-O-methyltransferase / acetylserotonin O-methyltransferase / flavone 3'-O-methyltransferase: 130806644, 130809948, 130809949, 130824825, 130825451, 130825452, 130825453, 130825454, 130825773.
  Coniferyl alcohol <=> Coniferin. UDP-glucose + Coniferyl alcohol <=> UDP + Coniferin (R02594, EC 2.4.1.111). Catalysed by coniferyl-alcohol glucosyltransferase: 130807396, 130808510, 130820490.
  Coniferyl alcohol <=> Guaiacyl lignin (R02596, EC 1.11.1.7). Catalysed by peroxidase: 130796699, 130796804, 130797933, 130797988, 130798149, 130798150, 130798151, 130798152, 130798153, 130798154, 130798155, 130798156, 130798269, 130798616, 130798617, 130798849, 130799668, 130799676, 130800483, 130800732, 130801884, 130801886, 130802710, 130803129, 130803132, 130803133, 130803134, 130804089, 130804092, 130804371, 130804424, 130804445, 130806005, 130806162, 130806173, 130806226, 130806301, 130806302, 130806304, 130806541, 130806554, 130806669, 130807441, 130807593, 130808148, 130808192, 130808304, 130808473, 130808613, 130808655, 130808874, 130809261, 130809436, 130809438, 130810107, 130810485, 130810493, 130812565, 130812566, 130812567, 130812568, 130812571, 130812572, 130813349, 130813537, 130813540, 130813672, 130813673, 130814183, 130814184, 130814185, 130814186, 130814656, 130814896, 130814902, 130815250, 130815450, 130815801, 130817613, 130817965, 130818726, 130819873, 130820271, 130820718, 130820775, 130820874, 130821218, 130821284, 130821450, 130823650, 130823846, 130823987, 130825471, 130825810, 130826010, 130826219, 130826941, 130827221, 130827231, 130827548, 130827577, 130827618, 130827632, 130827633, 130827819, 130827822; peroxiredoxin 6: 130825591.
  Coniferyl alcohol <=> 5-Hydroxyconiferyl alcohol. Coniferyl alcohol + NADPH + H+ + Oxygen <=> 5-Hydroxyconiferyl alcohol + NADP+ + H2O (R06573, EC 1.14.13.-). Catalysed by ferulate-5-hydroxylase: 130808139, 130820304.
  Caffeic aldehyde <=> Coniferyl aldehyde. Caffeic aldehyde + S-Adenosyl-L-methionine <=> Coniferyl aldehyde + S-Adenosyl-L-homocysteine (R06574, EC 2.1.1.68). Catalysed by caffeic acid 3-O-methyltransferase / acetylserotonin O-methyltransferase / flavone 3'-O-methyltransferase: 130806644, 130809948, 130809949, 130824825, 130825451, 130825452, 130825453, 130825454, 130825773.
  Coniferyl aldehyde <=> Ferulate. Coniferyl aldehyde + H2O + NAD+ <=> Ferulate + NADH + H+ (R05700, EC 1.2.1.68). Catalysed by coniferyl-aldehyde dehydrogenase: 130814574.
  Coniferyl aldehyde <=> Ferulate. Coniferyl aldehyde + H2O + NADP+ <=> Ferulate + NADPH + H+ (R05701, EC 1.2.1.68). Catalysed by coniferyl-aldehyde dehydrogenase: 130814574.
  4-Coumaryl alcohol <=> 4-Hydroxycinnamyl alcohol 4-D-glucoside. UDP-glucose + 4-Coumaryl alcohol <=> UDP + 4-Hydroxycinnamyl alcohol 4-D-glucoside (R04005, EC 2.4.1.111). Catalysed by coniferyl-alcohol glucosyltransferase: 130807396, 130808510, 130820490.
  4-Coumaryl alcohol <=> p-Hydroxyphenyl lignin (R04007, EC 1.11.1.7). Catalysed by peroxidase: 130796699, 130796804, 130797933, 130797988, 130798149, 130798150, 130798151, 130798152, 130798153, 130798154, 130798155, 130798156, 130798269, 130798616, 130798617, 130798849, 130799668, 130799676, 130800483, 130800732, 130801884, 130801886, 130802710, 130803129, 130803132, 130803133, 130803134, 130804089, 130804092, 130804371, 130804424, 130804445, 130806005, 130806162, 130806173, 130806226, 130806301, 130806302, 130806304, 130806541, 130806554, 130806669, 130807441, 130807593, 130808148, 130808192, 130808304, 130808473, 130808613, 130808655, 130808874, 130809261, 130809436, 130809438, 130810107, 130810485, 130810493, 130812565, 130812566, 130812567, 130812568, 130812571, 130812572, 130813349, 130813537, 130813540, 130813672, 130813673, 130814183, 130814184, 130814185, 130814186, 130814656, 130814896, 130814902, 130815250, 130815450, 130815801, 130817613, 130817965, 130818726, 130819873, 130820271, 130820718, 130820775, 130820874, 130821218, 130821284, 130821450, 130823650, 130823846, 130823987, 130825471, 130825810, 130826010, 130826219, 130826941, 130827221, 130827231, 130827548, 130827577, 130827618, 130827632, 130827633, 130827819, 130827822; peroxiredoxin 6: 130825591.
  5-O-Caffeoylshikimic acid <=> Caffeate. 5-O-Caffeoylshikimic acid + H2O <=> Caffeate + Shikimate (R10701, EC 3.1.1.-). Catalysed by caffeoylshikimate esterase: 130802286, 130804321, 130804327, 130807488, 130813976.
  Sinapoyl aldehyde <=> Sinapoyl-CoA. Sinapoyl aldehyde + CoA + NADP+ <=> Sinapoyl-CoA + NADPH + H+ (R02220, EC 1.2.1.44). Catalysed by cinnamoyl-CoA reductase: 130806397.
  Sinapoyl aldehyde <=> Sinapate. Sinapoyl aldehyde + NAD+ + H2O <=> Sinapate + NADH + H+ (R07441, EC 1.2.1.68). Catalysed by coniferyl-aldehyde dehydrogenase: 130814574.
  Sinapoyl aldehyde <=> Sinapate. Sinapoyl aldehyde + NADP+ + H2O <=> Sinapate + NADPH + H+ (R07442, EC 1.2.1.68). Catalysed by coniferyl-aldehyde dehydrogenase: 130814574.
  Geranylgeranyl diphosphate <=> Phytyl diphosphate. Geranylgeranyl diphosphate + 3 H+ + 3 NADPH <=> Phytyl diphosphate + 3 NADP+ (R02063, EC 1.3.1.83). Catalysed by geranylgeranyl diphosphate/geranylgeranyl-bacteriochlorophyllide a reductase: 130799128, 130814219.
  Geranylgeranyl diphosphate <=> all-trans-Nonaprenyl diphosphate. Geranylgeranyl diphosphate + 5 Isopentenyl diphosphate <=> all-trans-Nonaprenyl diphosphate + 5 Diphosphate (R09251, EC 2.5.1.85). Catalysed by all-trans-nonaprenyl-diphosphate synthase: 130818231.
  Geranylgeranyl diphosphate <=> (E,E)-Geranyllinalool. Geranylgeranyl diphosphate + H2O <=> (E,E)-Geranyllinalool + Diphosphate (R10533, EC 4.2.3.144). Catalysed by geranyllinalool synthase: 130816048.
  (E,E)-Geranyllinalool <=> (E,E)-4,8,12-Trimethyltrideca-1,3,7,11-tetraene. (E,E)-Geranyllinalool + [Reduced NADPH---hemoprotein reductase] + Oxygen <=> (E,E)-4,8,12-Trimethyltrideca-1,3,7,11-tetraene + But-3-en-2-one + [Oxidized NADPH---hemoprotein reductase] + 2 H2O (R10562, EC 1.14.14.58). Catalysed by trimethyltridecatetraene/dimethylnonatriene synthase: 130827411, 130827412.
  ent-7alpha-Hydroxykaur-16-en-19-oic acid <=> 6beta,7beta-Dihydroxykaurenoic acid. ent-7alpha-Hydroxykaur-16-en-19-oic acid + [Reduced NADPH---hemoprotein reductase] + Oxygen <=> 6beta,7beta-Dihydroxykaurenoic acid + [Oxidized NADPH---hemoprotein reductase] + H2O (R06296, EC 1.14.14.107). Catalysed by ent-kaurenoic acid monooxygenase: 130800751, 130809742.
  all-trans-Neurosporene <=> beta-Zeacarotene (R04801, EC 5.5.1.19). Catalysed by lycopene beta-cyclase: 130820072, 130826125.
  Dimethylallyl diphosphate <=> tRNA containing 6-isopentenyladenosine. Dimethylallyl diphosphate + tRNA adenine <=> Diphosphate + tRNA containing 6-isopentenyladenosine (R01122, EC 2.5.1.75). Catalysed by tRNA dimethylallyltransferase: 130809513, 130812625.
  cis-Zeatin <=> O-beta-D-Glucopyranosyl-cis-zeatin. UDP-glucose + cis-Zeatin <=> UDP + O-beta-D-Glucopyranosyl-cis-zeatin (R07260, EC 2.4.1.215). Catalysed by cis-zeatin O-glucosyltransferase: 130805110, 130813421, 130813426, 130813434, 130820318, 130826230, 130826232.
  Dimethylallyl diphosphate <=> N6-(delta2-Isopentenyl)-adenosine 5'-monophosphate. Dimethylallyl diphosphate + AMP <=> Diphosphate + N6-(delta2-Isopentenyl)-adenosine 5'-monophosphate (R04038, EC 2.5.1.27). Catalysed by adenylate dimethylallyltransferase (cytokinin synthase): 130801463, 130802505, 130804199, 130805968, 130807490, 130825410.
  N6-(delta2-Isopentenyl)-adenosine 5'-monophosphate <=> trans-Zeatin riboside monophosphate. N6-(delta2-Isopentenyl)-adenosine 5'-monophosphate + [Reduced NADPH---hemoprotein reductase] + Oxygen <=> trans-Zeatin riboside monophosphate + [Oxidized NADPH---hemoprotein reductase] + H2O (R08055). Catalysed by cytokinin trans-hydroxylase: 130802295, 130804304.
  Dihydrozeatin <=> Dihydrozeatin-O-glucoside. Dihydrozeatin + UDP-glucose <=> Dihydrozeatin-O-glucoside + UDP (R08076, EC 2.4.1.-). Catalysed by UDP-glucosyltransferase 73C: 130812955, 130813224.
  N6-(Delta2-Isopentenyl)-adenine <=> Adenine. N6-(Delta2-Isopentenyl)-adenine + H2O + Acceptor <=> Adenine + 3-Methyl-2-butenal + Reduced acceptor (R05708, EC 1.5.99.12). Catalysed by cytokinin dehydrogenase: 130798907, 130801962, 130804078, 130811413, 130813529, 130815123, 130815448, 130826116.
  Dimethylallyl diphosphate <=> Isopentenyladenosine-5'-triphosphate. Dimethylallyl diphosphate + ATP <=> Isopentenyladenosine-5'-triphosphate + Diphosphate (R08051, EC 2.5.1.112). Catalysed by adenylate dimethylallyltransferase (cytokinin synthase): 130801463, 130802505, 130804199, 130805968, 130807490, 130825410.
  Isopentenyladenosine-5'-triphosphate <=> trans-Zeatin riboside triphosphate. Isopentenyladenosine-5'-triphosphate + [Reduced NADPH---hemoprotein reductase] + Oxygen <=> trans-Zeatin riboside triphosphate + [Oxidized NADPH---hemoprotein reductase] + H2O (R08053). Catalysed by cytokinin trans-hydroxylase: 130802295, 130804304.
  Dimethylallyl diphosphate <=> Isoprene. Dimethylallyl diphosphate <=> Isoprene + Diphosphate (R08199, EC 4.2.3.27). Catalysed by isoprene synthase: 130810958, 130817596.
  Dimethylallyl diphosphate <=> 1-Hydroxy-2-methyl-2-butenyl 4-diphosphate. Dimethylallyl diphosphate + 2 Oxidized ferredoxin + H2O <=> 1-Hydroxy-2-methyl-2-butenyl 4-diphosphate + 2 Reduced ferredoxin + 2 H+ (R08210, EC 1.17.7.4). Catalysed by 4-hydroxy-3-methylbut-2-en-1-yl diphosphate reductase: 130828478.
  Menaquinone <=> Menaquinol. Menaquinone + H+ + NADH <=> Menaquinol + NAD+ (R02964, EC 1.6.5.2). Catalysed by NAD(P)H dehydrogenase (quinone): 130807274, 130814996, 130818078, 130820491, 130826863.
  Phylloquinol <=> Phylloquinone. Phylloquinone + NADH + H+ <=> Phylloquinol + NAD+ (R03816, EC 1.6.5.2). Catalysed by NAD(P)H dehydrogenase (quinone): 130807274, 130814996, 130818078, 130820491, 130826863.
  L-Glutamate <=> 2-Oxoglutarate. 2 L-Glutamate + NAD+ <=> L-Glutamine + 2-Oxoglutarate + NADH + H+ (R00093, EC 1.4.1.14). Catalysed by glutamate synthase (NADH): 130806671.
  2-Oxoglutarate <=> Succinyl-CoA. 2-Oxoglutarate + CoA + NAD+ <=> Succinyl-CoA + CO2 + NADH + H+ (R08549, EC 1.2.1.105). Catalysed by 2-oxoglutarate dehydrogenase E1 component: 130806495, 130828751; dihydrolipoyl dehydrogenase: 130804390, 130804408, 130811506; 2-oxoglutarate dehydrogenase E2 component (dihydrolipoamide succinyltransferase): 130815428, 130818279, 130824535.
  L-Glutamate <=> L-Glutamyl 5-phosphate. ATP + L-Glutamate <=> ADP + L-Glutamyl 5-phosphate (R00239, EC 2.7.2.11). Catalysed by delta-1-pyrroline-5-carboxylate synthetase: 130802959, 130803582.
  L-Glutamate <=> N-Acetyl-L-glutamate. Acetyl-CoA + L-Glutamate <=> CoA + N-Acetyl-L-glutamate (R00259, EC 2.3.1.1). Catalysed by glutamate N-acetyltransferase / amino-acid N-acetyltransferase: 130816029; amino-acid N-acetyltransferase: 130807709.
  N-Acetyl-L-glutamate <=> N-Acetyl-L-glutamate 5-phosphate. ATP + N-Acetyl-L-glutamate <=> ADP + N-Acetyl-L-glutamate 5-phosphate (R02649, EC 2.7.2.8). Catalysed by acetylglutamate kinase: 130809724, 130811072.
  Uroporphyrinogen I <=> Coproporphyrinogen I. Uroporphyrinogen I <=> Coproporphyrinogen I + 4 CO2 (R04972, EC 4.1.1.37). Catalysed by uroporphyrinogen decarboxylase: 130804276, 130816106, 130824340.
  Coproporphyrinogen III <=> Coproporphyrin III. Coproporphyrinogen III + 3 Oxygen <=> Coproporphyrin III + 3 Hydrogen peroxide (R04178, EC 1.3.3.15). Catalysed by protoporphyrinogen/coproporphyrinogen III oxidase: 130798309, 130818708.
  Protoporphyrin <=> Magnesium protoporphyrin. ATP + Protoporphyrin + Magnesium cation + H2O <=> ADP + Orthophosphate + Magnesium protoporphyrin + 2 H+ (R03877, EC 6.6.1.1). Catalysed by magnesium chelatase subunit H: 130826240; magnesium chelatase subunit D: 130828880; magnesium chelatase subunit I: 130814676.
  Magnesium protoporphyrin <=> Magnesium protoporphyrin monomethyl ester. S-Adenosyl-L-methionine + Magnesium protoporphyrin <=> S-Adenosyl-L-homocysteine + Magnesium protoporphyrin monomethyl ester (R04237, EC 2.1.1.11). Catalysed by magnesium-protoporphyrin O-methyltransferase: 130797842.
  Magnesium protoporphyrin monomethyl ester <=> 13(1)-Hydroxy-magnesium-protoporphyrin IX 13-monomethyl ester. Magnesium protoporphyrin monomethyl ester + NADPH + H+ + Oxygen <=> 13(1)-Hydroxy-magnesium-protoporphyrin IX 13-monomethyl ester + NADP+ + H2O (R06265, EC 1.14.13.81). Catalysed by magnesium-protoporphyrin IX monomethyl ester (oxidative) cyclase: 130813702.
  13(1)-Hydroxy-magnesium-protoporphyrin IX 13-monomethyl ester <=> 13(1)-Oxo-magnesium-protoporphyrin IX 13-monomethyl ester. 13(1)-Hydroxy-magnesium-protoporphyrin IX 13-monomethyl ester + NADPH + H+ + Oxygen <=> 13(1)-Oxo-magnesium-protoporphyrin IX 13-monomethyl ester + NADP+ + 2 H2O (R06266, EC 1.14.13.81). Catalysed by magnesium-protoporphyrin IX monomethyl ester (oxidative) cyclase: 130813702.
  13(1)-Oxo-magnesium-protoporphyrin IX 13-monomethyl ester <=> Divinylprotochlorophyllide. 13(1)-Oxo-magnesium-protoporphyrin IX 13-monomethyl ester + NADPH + H+ + Oxygen <=> Divinylprotochlorophyllide + NADP+ + 2 H2O (R06267, EC 1.14.13.81). Catalysed by magnesium-protoporphyrin IX monomethyl ester (oxidative) cyclase: 130813702.
  Heme <=> Heme O. Heme + H2O + trans,trans-Farnesyl diphosphate <=> Heme O + Diphosphate (R07411, EC 2.5.1.141). Catalysed by heme o synthase: 130828353.
  Heme O <=> Heme A. Heme O + H2O + 2 Acceptor <=> Heme A + 2 Reduced acceptor (R07412, EC 1.17.99.9). Catalysed by heme a synthase: 130818852.
  Heme <=> Biliverdin. Heme + 6 Reduced ferredoxin + 3 Oxygen + 6 H+ <=> Biliverdin + Fe2+ + CO + 6 Oxidized ferredoxin + 3 H2O (R11579, EC 1.14.15.20). Catalysed by heme oxygenase (biliverdin-producing, ferredoxin): 130815258.
  3-Phospho-D-glycerate <=> 3-Phospho-D-glyceroyl phosphate. ATP + 3-Phospho-D-glycerate <=> ADP + 3-Phospho-D-glyceroyl phosphate (R01512, EC 2.7.2.3). Catalysed by phosphoglycerate kinase: 130802901, 130803457, 130804060, 130827599.
  3-Phospho-D-glycerate <=> 3-Phosphonooxypyruvate. 3-Phospho-D-glycerate + NAD+ <=> 3-Phosphonooxypyruvate + NADH + H+ (R01513, EC 1.1.1.95). Catalysed by D-3-phosphoglycerate dehydrogenase / 2-oxoglutarate reductase: 130824374, 130824949, 130824964, 130827235.
  L-Serine <=> Pyruvate. L-Serine <=> Pyruvate + Ammonia (R00220, EC 4.3.1.19). Catalysed by threonine dehydratase: 130813903, 130827188.
  L-Serine <=> O-Phospho-L-serine. O-Phospho-L-serine + H2O <=> L-Serine + Orthophosphate (R00582, EC 3.1.3.3). Catalysed by phosphoserine phosphatase: 130798380.
  O-Phospho-L-serine <=> 3-Phosphonooxypyruvate. O-Phospho-L-serine + 2-Oxoglutarate <=> 3-Phosphonooxypyruvate + L-Glutamate (R04173, EC 2.6.1.52). Catalysed by phosphoserine aminotransferase: 130824321.
  L-Cystathionine <=> L-Homocysteine. L-Cystathionine + H2O <=> L-Homocysteine + Ammonia + Pyruvate (R01286, EC 4.4.1.13). Catalysed by cysteine-S-conjugate beta-lyase: 130815546.
  2-(2'-Methylthio)ethylmalic acid <=> 3-(2'-Methylthio)ethylmalic acid (R08620, EC 4.2.1.170). Catalysed by 3-isopropylmalate/(R)-2-methylmalate dehydratase large subunit: 130817667, 130818235.
  2-Oxo-5-methylthiopentanoic acid <=> Homomethionine. 2-Oxo-5-methylthiopentanoic acid + L-Amino acid <=> Homomethionine + 2-Oxo acid (R08622, EC 2.6.1.-). Catalysed by branched-chain amino acid aminotransferase: 130798111, 130807370, 130810563, 130814812.
  4-Methylthiobutylthiohydroximate <=> 3-Methylthiopropyl-desulfoglucosinolate. 4-Methylthiobutylthiohydroximate + UDP-glucose <=> 3-Methylthiopropyl-desulfoglucosinolate + UDP (R08668, EC 2.4.1.195). Catalysed by N-hydroxythioamide S-beta-glucosyltransferase: 130807588, 130820719.
  L-Homocysteine <=> L-Methionine. 5-Methyltetrahydropteroyltri-L-glutamate + L-Homocysteine <=> Tetrahydropteroyltri-L-glutamate + L-Methionine (R04405, EC 2.1.1.14). Catalysed by 5-methyltetrahydropteroyltriglutamate--homocysteine methyltransferase: 130804489, 130804490, 130813422, 130827728.
  L-Homocysteine <=> L-Methionine. S-Methyl-L-methionine + L-Homocysteine <=> 2 L-Methionine (R11063, EC 2.1.1.10). Catalysed by homocysteine S-methyltransferase: 130798523, 130807478.
  2-Phospho-D-glycerate <=> Phosphoenolpyruvate. 2-Phospho-D-glycerate <=> Phosphoenolpyruvate + H2O (R00658, EC 4.2.1.11). Catalysed by enolase 1/2/3: 130800432, 130826734, 130826735, 130826794.
  2-Phospho-D-glycerate <=> 3-Phospho-D-glycerate (R01518, EC 5.4.2.11, 5.4.2.12). Catalysed by 2,3-bisphosphoglycerate-dependent phosphoglycerate mutase: 130811018; 2,3-bisphosphoglycerate-independent phosphoglycerate mutase: 130806504, 130809244; 2,3-bisphosphoglycerate-dependent phosphoglycerate mutase: 130808803, 130820382.
  Ammonia <=> L-Glutamine. L-Glutamine + H2O <=> L-Glutamate + Ammonia (R00256, EC 6.3.5.5). Catalysed by carbamoyl-phosphate synthase large subunit: 130810359; carbamoyl-phosphate synthase small subunit: 130827124.
  L-Proline <=> (S)-1-Pyrroline-5-carboxylate. L-Proline + NAD+ <=> (S)-1-Pyrroline-5-carboxylate + NADH + H+ (R01248, EC 1.5.1.2). Catalysed by pyrroline-5-carboxylate reductase: 130820088, 130826127.
  L-Proline <=> (S)-1-Pyrroline-5-carboxylate. L-Proline + NADP+ <=> (S)-1-Pyrroline-5-carboxylate + NADPH + H+ (R01251, EC 1.5.1.2). Catalysed by pyrroline-5-carboxylate reductase: 130820088, 130826127.
  L-Proline <=> (S)-1-Pyrroline-5-carboxylate. L-Proline + Quinone <=> (S)-1-Pyrroline-5-carboxylate + Hydroquinone (R01253, EC 1.5.5.2). Catalysed by proline dehydrogenase: 130802336, 130804246.
  ATP + Glycerol <=> ADP + sn-Glycerol 3-phosphate (R00847, EC 2.7.1.30). Catalysed by glycerol kinase: 130812606.
  Links sn-Glycerol 3-phosphate and Glycerol. sn-Glycerol 3-phosphate + H2O <=> Glycerol + Orthophosphate (R00841, EC 3.1.3.21). Catalysed by (DL)-glycerol-3-phosphatase: 130814678, 130824494.
  ADP <=> ATP. ATP + H2O <=> ADP + Orthophosphate (R00086, EC 3.6.1.15, 3.6.1.5). Catalysed by apyrase: 130809085, 130814537; nucleoside-triphosphatase: 130800402; apyrase: 130797756.
  Links 1-Acylglycerol and Glycerol. 1-Acylglycerol + H2O <=> Glycerol + Fatty acid (R01351, EC 3.1.1.23). Catalysed by acylglycerol lipase: 130815799, 130824465.
  Links D-Glyceraldehyde and D-Glycerate. D-Glyceraldehyde + NAD+ + H2O <=> D-Glycerate + NADH + H+ (R01752, EC 1.2.1.3). Catalysed by aldehyde dehydrogenase (NAD+): 130800133, 130807550, 130807561, 130810381, 130820295, 130828166, 130828910; aldehyde dehydrogenase family 7 member A1: 130813767.
